PWY-6973, PWY-7438 in an organism or community that the file does not name
Subsystem of Generated from BioCyc Pathway/Genome Database (bernardnguyen/RetSynth), a genome-scale metabolic model of an organism or community that the file does not name. It holds 4 reactions and 3 genes.

1. dTDP-4-oxo-2,6-dideoxy-D-glucose 3-methyltransferase, EC 2.1.1.-
   S-adenosyl-L-methionine + dTDP-4-dehydro-2,6-dideoxy-alpha-D-threo-hexopyranose => S-adenosyl-L-homocysteine + dTDP-4-dehydro-3-C-methyl-2,6-dideoxy-alpha-D-glucose + H+  (CCO-CYTOSOL)
   Genes: G-14876

2. dTDP-(2R,4S,6S)-4,6-dihydroxy-2,4-dimethyloxan-3-one 4-ketoreductase, EC 1.1.1.-
   dTDP-4-dehydro-3-C-methyl-2,6-dideoxy-alpha-D-glucose + NADPH + H+ => dTDP-D-mycarose + NADP+  (CCO-CYTOSOL)
   Genes: G-14878

3. dTDP-4-oxo-2,6-dideoxy-D-glucose 4-ketoreductase (dTDP-D-oliose producing), EC 1.1.1.-
   dTDP-4-dehydro-2,6-dideoxy-alpha-D-threo-hexopyranose + NADPH + H+ => dTDP-beta-D-oliose + NADP+  (CCO-CYTOSOL)
   Genes: G-14877

4. dTDP-4-oxo-2,6-dideoxy-D-glucose 4-ketoreductase (dTDP-D-olivose producing), EC 1.1.1.-
   dTDP-4-dehydro-2,6-dideoxy-alpha-D-threo-hexopyranose + NADPH + H+ => dTDP-alpha-D-olivose + NADP+  (CCO-CYTOSOL)
   Genes: G-14876